One subsystem of Core_model_1_0_0_alpha (Subasree514/Flux_Simulations), a genome-scale metabolic model of an organism or community that the file does not name: 6 reactions.

- RIBULOSE-5P <=> XYLULOSE-5-PHOSPHATE in the cytoplasm. RIBULP3EPIM-RXN:ribulose phosphate 3-epimerase (EC 5.1.3.1), no gene assigned.
- Glyceraldehyde3-phosphate + D-SEDOHEPTULOSE-7-P <=> XYLULOSE-5-PHOSPHATE + RIBOSE_5P in the plastid. 1TRANSKETO-RXN:Transketolase (EC 2.2.1.1), no gene assigned.
- RIBOSE_5P <=> RIBULOSE-5P in the plastid. RIB5PISOM-RXN:Ribose 5-phosphate epimerase (EC 5.3.1.6), no gene assigned.
- RIBULOSE-5P <=> XYLULOSE-5-PHOSPHATE in the plastid. RIBULP3EPIM-RXN:ribulose phosphate 3-epimerase (EC 5.1.3.1), no gene assigned.
- XYLULOSE-5-PHOSPHATE + ERYTHROSE-4P <=> FRUCTOSE-6P + Glyceraldehyde3-phosphate in the plastid. 2TRANSKETO-RXN:Transketolase (EC 2.2.1.1), no gene assigned.
- Glyceraldehyde3-phosphate + D-SEDOHEPTULOSE-7-P <=> ERYTHROSE-4P + FRUCTOSE-6P in the plastid. TRANSALDOL-RXN:Transaldolase (EC 2.2.1.2), no gene assigned.

Subsystem: pentose phosphate pathway (non-oxidative branch) I